Fatty acid biosynthesis in Bacillus cereus BAG1X1 3
Subsystem of AGORA2 Bacillus cereus BAG1X1 3, a genome-scale metabolic model of Bacillus cereus BAG1X1 3, version 2.01. It holds 3 reactions and 2 genes.

reaction | equation | compartment | EC | gene rule | PMID
3-Hydroxy-OPC4-CoA :NAD+ Oxidoreductase | 3-Hydroxy-OPC4-CoA + Nicotinamide adenine dinucleotide <=> 3-Oxo-OPC4-CoA + proton + Nicotinamide adenine dinucleotide - reduced | cytosol | - | ICG_RS02765 or WP_000486357.1 | -
3-Hydroxy-OPC6-CoA:NAD+ Oxidoreductase | 3-Hydroxy-OPC6-CoA + Nicotinamide adenine dinucleotide <=> 3-Oxo-OPC6-CoA + proton + Nicotinamide adenine dinucleotide - reduced | cytosol | - | ICG_RS02765 or WP_000486357.1 | -
3-Hydroxy-OPC8-CoA:NAD+ Oxidoreductase | 3-Hydroxy-OPC8-CoA + Nicotinamide adenine dinucleotide <=> 3-Oxo-OPC8-CoA + proton + Nicotinamide adenine dinucleotide - reduced | cytosol | - | ICG_RS02765 or WP_000486357.1 | -